A KEGG organism pathway
Organism: Hoeflea sp. IMCC20628 (Prokaryotes > Bacteria > Alphaproteobacteria > Hoeflea) (part 5 of 9)
Genes are placed on KEGG's reference pathway by orthology. The organism may not use every step.

[Reaction sequence 69]
2. Carbamoyl phosphate <=> N-Carbamoyl-L-aspartate. Carbamoyl phosphate + L-Aspartate <=> Orthophosphate + N-Carbamoyl-L-aspartate (R01397, EC 2.1.3.2). Catalysed by aspartate carbamoyltransferase catalytic subunit: IMCC20628_02307.
3. N-Carbamoyl-L-aspartate <=> (S)-Dihydroorotate. (S)-Dihydroorotate + H2O <=> N-Carbamoyl-L-aspartate (R01993, EC 3.5.2.3). Catalysed by dihydroorotase: IMCC20628_00083, IMCC20628_02308, IMCC20628_03667.
4. (S)-Dihydroorotate <=> Orotate. (S)-Dihydroorotate + Quinone <=> Orotate + Hydroquinone (R01868, EC 1.3.5.2). Catalysed by dihydroorotate dehydrogenase: IMCC20628_03614.
5. Orotate + 5-Phospho-alpha-D-ribose 1-diphosphate <=> Orotidine 5'-phosphate. Orotidine 5'-phosphate + Diphosphate <=> Orotate + 5-Phospho-alpha-D-ribose 1-diphosphate (R01870, EC 2.4.2.10). Catalysed by orotate phosphoribosyltransferase: IMCC20628_03666.
6. Orotidine 5'-phosphate <=> UMP. Orotidine 5'-phosphate <=> UMP + CO2 (R00965, EC 4.1.1.23). Catalysed by orotidine-5'-phosphate decarboxylase: IMCC20628_04151.

[Reaction sequence 70]
1. UDP <=> dUDP. Reaction R02018 (IMCC20628_01699), as in step 7 of reaction sequence 67.
2. dUDP <=> dUTP. Reaction R02331 (IMCC20628_02439), as in step 8 of reaction sequence 67.
3. dUTP <=> dUMP. dUTP + H2O <=> dUMP + Diphosphate (R02100, EC 3.6.1.23). Catalysed by dUTP diphosphatase: IMCC20628_03826.
4. dUMP <=> dTMP. dUMP + 5,10-Methylenetetrahydrofolate <=> Dihydrofolate + dTMP (R02101, EC 2.1.1.45). Catalysed by thymidylate synthase: IMCC20628_02607.
5. dTMP <=> dTDP. ATP + dTMP <=> ADP + dTDP (R02094, EC 2.7.4.9). Catalysed by dTMP kinase: IMCC20628_02006.
6. dTDP <=> dTTP. ATP + dTDP <=> ADP + dTTP (R02093, EC 2.7.4.6). Catalysed by nucleoside-diphosphate kinase: IMCC20628_02439.

[Reaction sequence 71]
1. L-Tyrosine <=> 3-(4-Hydroxyphenyl)pyruvate. L-Tyrosine + 2-Oxoglutarate <=> 3-(4-Hydroxyphenyl)pyruvate + L-Glutamate (R00734, EC 2.6.1.1, 2.6.1.9). Catalysed by aspartate aminotransferase: IMCC20628_00735; histidinol-phosphate aminotransferase: IMCC20628_01091, IMCC20628_04557.
2. 3-(4-Hydroxyphenyl)pyruvate <=> Homogentisate. 3-(4-Hydroxyphenyl)pyruvate + Oxygen <=> Homogentisate + CO2 (R02521, EC 1.13.11.27). Catalysed by 4-hydroxyphenylpyruvate dioxygenase: IMCC20628_00719.
3. Homogentisate <=> 4-Maleylacetoacetate. Homogentisate + Oxygen <=> 4-Maleylacetoacetate (R02519, EC 1.13.11.5). Catalysed by homogentisate 1,2-dioxygenase: IMCC20628_01948.
4. 4-Maleylacetoacetate <=> 4-Fumarylacetoacetate (R03181, EC 5.2.1.2). Catalysed by maleylacetoacetate isomerase: IMCC20628_01953.
5. 4-Fumarylacetoacetate <=> Acetoacetate + Fumarate. Acetoacetate + Fumarate <=> 4-Fumarylacetoacetate + H2O (R01364, EC 3.7.1.2). Catalysed by fumarylacetoacetate (FAA) hydrolase: IMCC20628_01949.

[Reaction sequence 72 (genes listed for only part of it)]
1. Chorismate <=> 4-Hydroxybenzoate. Reaction R01302. No gene is listed for this step.
2. 4-Hydroxybenzoate + all-trans-Polyprenyl diphosphate <=> 4-Hydroxy-3-polyprenylbenzoate. all-trans-Polyprenyl diphosphate + 4-Hydroxybenzoate <=> 4-Hydroxy-3-polyprenylbenzoate + Diphosphate (R05000, EC 2.5.1.39). Catalysed by 4-hydroxybenzoate polyprenyltransferase: IMCC20628_02825.
3. 4-Hydroxy-3-polyprenylbenzoate <=> 2-Polyprenylphenol. Reaction R04985. No gene is listed for this step.
4. 2-Polyprenylphenol <=> 2-Polyprenyl-6-hydroxyphenol. Reaction R08768. No gene is listed for this step.
5. 2-Polyprenyl-6-hydroxyphenol <=> 2-Polyprenyl-6-methoxyphenol. 2-Polyprenyl-6-hydroxyphenol + S-Adenosyl-L-methionine <=> 2-Polyprenyl-6-methoxyphenol + S-Adenosyl-L-homocysteine (R08769, EC 2.1.1.222). Catalysed by 2-polyprenyl-6-hydroxyphenyl methylase / 3-demethylubiquinone-9 3-methyltransferase: IMCC20628_04608.
6. 2-Polyprenyl-6-methoxyphenol <=> 2-Methoxy-6-all-trans-polyprenyl-1,4-benzoquinol. 2-Polyprenyl-6-methoxyphenol + Oxygen <=> 2-Methoxy-6-all-trans-polyprenyl-1,4-benzoquinol + H2O (R12658, EC 1.14.13.-). Catalysed by 2-octaprenyl-6-methoxyphenol hydroxylase: IMCC20628_02065, IMCC20628_04280.
7. 2-Methoxy-6-all-trans-polyprenyl-1,4-benzoquinol <=> 5-Methoxy-2-methyl-3-(all-trans-polyprenyl)benzene-1,4-diol. S-Adenosyl-L-methionine + 2-Methoxy-6-all-trans-polyprenyl-1,4-benzoquinol <=> S-Adenosyl-L-homocysteine + 5-Methoxy-2-methyl-3-(all-trans-polyprenyl)benzene-1,4-diol (R09737, EC 2.1.1.201). Catalysed by demethylmenaquinone methyltransferase / 2-methoxy-6-polyprenyl-1,4-benzoquinol methylase: IMCC20628_03877.
8. 5-Methoxy-2-methyl-3-(all-trans-polyprenyl)benzene-1,4-diol <=> 3-Demethylubiquinol. Reaction R12067. No gene is listed for this step.
9. 3-Demethylubiquinol <=> Ubiquinol. S-Adenosyl-L-methionine + 3-Demethylubiquinol <=> S-Adenosyl-L-homocysteine + Ubiquinol (R12657, EC 2.1.1.64). Catalysed by 2-polyprenyl-6-hydroxyphenyl methylase / 3-demethylubiquinone-9 3-methyltransferase: IMCC20628_04608.

[Reaction sequence 73 (genes listed for only part of it)]
1. D-Erythrose 4-phosphate <=> 4-Phospho-D-erythronate. Reaction R01825. No gene is listed for this step.
2. 4-Phospho-D-erythronate <=> 2-Oxo-3-hydroxy-4-phosphobutanoate. Reaction R04210. No gene is listed for this step.
3. 2-Oxo-3-hydroxy-4-phosphobutanoate <=> O-Phospho-4-hydroxy-L-threonine. O-Phospho-4-hydroxy-L-threonine + 2-Oxoglutarate <=> 2-Oxo-3-hydroxy-4-phosphobutanoate + L-Glutamate (R05085, EC 2.6.1.52). Catalysed by phosphoserine aminotransferase: IMCC20628_00455.
4. O-Phospho-4-hydroxy-L-threonine <=> 2-Amino-3-oxo-4-phosphonooxybutyrate. O-Phospho-4-hydroxy-L-threonine + NAD+ <=> 2-Amino-3-oxo-4-phosphonooxybutyrate + NADH + H+ (R05681, EC 1.1.1.262). Catalysed by 4-hydroxythreonine-4-phosphate dehydrogenase: IMCC20628_02456.
5. 2-Amino-3-oxo-4-phosphonooxybutyrate <=> 3-Amino-2-oxopropyl phosphate. 2-Amino-3-oxo-4-phosphonooxybutyrate <=> 3-Amino-2-oxopropyl phosphate + CO2 (R07406, EC 1.1.1.262). Catalysed by 4-hydroxythreonine-4-phosphate dehydrogenase: IMCC20628_02456.
6. 3-Amino-2-oxopropyl phosphate <=> Pyridoxine phosphate. 3-Amino-2-oxopropyl phosphate + 1-Deoxy-D-xylulose 5-phosphate <=> Pyridoxine phosphate + Orthophosphate + 2 H2O (R05838, EC 2.6.99.2). Catalysed by pyridoxine 5-phosphate synthase: IMCC20628_02569.
7. Pyridoxine phosphate <=> Pyridoxal phosphate. Pyridoxine phosphate + Oxygen <=> Hydrogen peroxide + Pyridoxal phosphate (R00278, EC 1.4.3.5). Catalysed by pyridoxamine 5'-phosphate oxidase: IMCC20628_02798.

[Reaction sequence 74 (genes listed for only part of it)]
1. Betaine <=> N,N-Dimethylglycine. Reaction R13016. No gene is listed for this step.
2. N,N-Dimethylglycine <=> Sarcosine. N,N-Dimethylglycine + Tetrahydrofolate + Electron-transferring flavoprotein <=> Sarcosine + 5,10-Methylenetetrahydrofolate + Reduced electron-transferring flavoprotein (R01565, EC 1.5.8.4). Catalysed by dimethylglycine dehydrogenase: IMCC20628_00539, IMCC20628_01684.
3. Sarcosine <=> Glycine. Sarcosine + H2O + Oxygen <=> Glycine + Formaldehyde + Hydrogen peroxide (R00610, EC 1.5.3.1). Catalysed by sarcosine oxidase, subunit alpha: IMCC20628_00338; sarcosine oxidase, subunit beta: IMCC20628_00335; sarcosine oxidase, subunit delta: IMCC20628_00337; sarcosine oxidase, subunit gamma: IMCC20628_00339. Alternatively: Sarcosine + Tetrahydrofolate + Oxygen <=> Glycine + 5,10-Methylenetetrahydrofolate + Hydrogen peroxide (R12967, EC 1.5.3.24). Catalysed by sarcosine oxidase, subunit alpha: IMCC20628_00338; sarcosine oxidase, subunit beta: IMCC20628_00335; sarcosine oxidase, subunit delta: IMCC20628_00337; sarcosine oxidase, subunit gamma: IMCC20628_00339.
4. Glycine <=> L-Serine. Reaction R00945 (IMCC20628_02382), as in step 1 of reaction sequence 29.
5. L-Serine <=> Pyruvate. L-Serine <=> Pyruvate + Ammonia (R00220, EC 4.3.1.17, 4.3.1.19). Catalysed by L-serine dehydratase: IMCC20628_02157; threonine dehydratase: IMCC20628_00627, IMCC20628_01726, IMCC20628_03274.

[Reaction sequence 75 (genes listed for only part of it)]
1. L-Tryptophan <=> L-Formylkynurenine. L-Tryptophan + Oxygen <=> L-Formylkynurenine (R00678, EC 1.13.11.11). Catalysed by tryptophan 2,3-dioxygenase: IMCC20628_01403.
2. L-Formylkynurenine <=> L-Kynurenine. Reaction R01959. No gene is listed for this step.
3. L-Kynurenine <=> 3-Hydroxy-L-kynurenine. Reaction R01960. No gene is listed for this step.
4. 3-Hydroxy-L-kynurenine <=> 3-Hydroxyanthranilate. 3-Hydroxy-L-kynurenine + H2O <=> 3-Hydroxyanthranilate + L-Alanine (R02668, EC 3.7.1.3). Catalysed by kynureninase: IMCC20628_01394, IMCC20628_01402.
5. 3-Hydroxyanthranilate <=> 2-Amino-3-carboxymuconate semialdehyde. Reaction R02665. No gene is listed for this step.
6. 2-Amino-3-carboxymuconate semialdehyde <=> Quinolinate. Quinolinate + H2O <=> 2-Amino-3-carboxymuconate semialdehyde (R04293). Non-enzymatic.
7. Quinolinate <=> Nicotinate D-ribonucleotide. Reaction R03348 (IMCC20628_01167), as in step 3 of reaction sequence 25.
8. Nicotinate D-ribonucleotide <=> Deamino-NAD+. Reaction R03005 (IMCC20628_04438), as in step 4 of reaction sequence 25.
9. Deamino-NAD+ <=> NAD+. Reaction R00189 (IMCC20628_01541), as in step 5 of reaction sequence 25.

[Reaction sequence 76 (genes listed for only part of it)]
1. Oxaloacetate + Propanoyl-CoA <=> 2-Methylcitrate. Reaction R00931. No gene is listed for this step.
2. 2-Methylcitrate <=> 2-Methyl-trans-aconitate. Reaction R11263. No gene is listed for this step.
3. 2-Methyl-trans-aconitate <=> (Z)-But-2-ene-1,2,3-tricarboxylate. Reaction R11264. No gene is listed for this step.
4. (Z)-But-2-ene-1,2,3-tricarboxylate <=> (2S,3R)-3-Hydroxybutane-1,2,3-tricarboxylate. (2S,3R)-3-Hydroxybutane-1,2,3-tricarboxylate <=> (Z)-But-2-ene-1,2,3-tricarboxylate + H2O (R04425, EC 4.2.1.99). Catalysed by aconitate hydratase A / 2-methylisocitrate dehydratase: IMCC20628_04333.
5. (2S,3R)-3-Hydroxybutane-1,2,3-tricarboxylate <=> Succinate. (2S,3R)-3-Hydroxybutane-1,2,3-tricarboxylate <=> Pyruvate + Succinate (R00409, EC 4.1.3.30). Catalysed by isocitrate/methylisocitrate lyase: IMCC20628_03400.
6. Succinate <=> Fumarate. Reaction R02164 (IMCC20628_04384, IMCC20628_04386, IMCC20628_04382, IMCC20628_04383), as in step 8 of reaction sequence 4.
7. Fumarate <=> (S)-Malate. Reaction R01082 (IMCC20628_01454, IMCC20628_03661), as in step 9 of reaction sequence 4.
8. (S)-Malate <=> Oxaloacetate. Reaction R00342 (IMCC20628_04397), as in step 10 of reaction sequence 4.

[Reaction sequence 77 (genes listed for only part of it)]
1. L-Leucine <=> 4-Methyl-2-oxopentanoate. L-Leucine + 2-Oxoglutarate <=> 4-Methyl-2-oxopentanoate + L-Glutamate (R01090, EC 2.6.1.42). Catalysed by branched-chain amino acid aminotransferase: IMCC20628_00717, IMCC20628_03681.
2. 4-Methyl-2-oxopentanoate + Enzyme N6-(lipoyl)lysine => [Dihydrolipoyllysine-residue (2-methylpropanoyl)transferase] S-(3-methylbutanoyl)dihydrolipoyllysine. Reaction R07601 then R07602. No gene is listed for this step.
3. [Dihydrolipoyllysine-residue (2-methylpropanoyl)transferase] S-(3-methylbutanoyl)dihydrolipoyllysine <=> 3-Methylbutanoyl-CoA + Enzyme N6-(dihydrolipoyl)lysine. Reaction R04097. No gene is listed for this step.
4. Enzyme N6-(dihydrolipoyl)lysine <=> Enzyme N6-(lipoyl)lysine. Reaction R07618 (IMCC20628_00988, IMCC20628_02085, IMCC20628_04406), as in step 6 of reaction sequence 4.
5. From the product of step 3: 3-Methylbutanoyl-CoA <=> 3-Methylcrotonyl-CoA. 3-Methylbutanoyl-CoA + FAD <=> 3-Methylcrotonyl-CoA + FADH2 (R04095, EC 1.3.8.4, 1.3.8.7). Catalysed by acyl-CoA dehydrogenase: IMCC20628_00107, IMCC20628_01399, IMCC20628_01939, IMCC20628_02269, IMCC20628_02950; isovaleryl-CoA dehydrogenase: IMCC20628_01003.
6. 3-Methylcrotonyl-CoA <=> 3-Methylglutaconyl-CoA. ATP + 3-Methylcrotonyl-CoA + HCO3- <=> ADP + Orthophosphate + 3-Methylglutaconyl-CoA (R04138, EC 6.4.1.4). Catalysed by 3-methylcrotonyl-CoA carboxylase alpha subunit: IMCC20628_01007; 3-methylcrotonyl-CoA carboxylase beta subunit: IMCC20628_01004.
7. 3-Methylglutaconyl-CoA <=> (S)-3-Hydroxy-3-methylglutaryl-CoA. Reaction R02085. No gene is listed for this step.
8. (S)-3-Hydroxy-3-methylglutaryl-CoA <=> Acetoacetate. Reaction R01360. No gene is listed for this step.

[Reaction sequence 78 (genes listed for only part of it)]
1. Nicotinate <=> 6-Hydroxynicotinate. Reaction R09473. No gene is listed for this step.
2. 6-Hydroxynicotinate <=> 2,5-Dihydroxypyridine. Reaction R08764. No gene is listed for this step.
3. 2,5-Dihydroxypyridine <=> N-Formylmaleamic acid. 2,5-Dihydroxypyridine + Oxygen <=> N-Formylmaleamic acid (R09125, EC 1.13.11.9). Catalysed by 2,5-dihydroxypyridine 5,6-dioxygenase: IMCC20628_03533.
4. N-Formylmaleamic acid <=> Maleamate. N-Formylmaleamic acid + H2O <=> Maleamate + Formate (R09126, EC 3.5.1.106). Catalysed by N-formylmaleamate deformylase: IMCC20628_03534.
5. Maleamate <=> Maleic acid. Maleic acid + Ammonia <=> Maleamate + H2O (R03540, EC 3.5.1.107). Catalysed by maleamate amidohydrolase: IMCC20628_03532.
6. Maleic acid <=> Fumarate (R01087, EC 5.2.1.1). Catalysed by maleate isomerase: IMCC20628_03275, IMCC20628_03535, IMCC20628_03689.

[Reaction sequence 79 (genes listed for only part of it)]
1. D-Galacturonate <=> D-Tagaturonate (R01983, EC 5.3.1.12). Catalysed by glucuronate isomerase: IMCC20628_00525.
2. D-Tagaturonate <=> D-Altronate. Reaction R02555. No gene is listed for this step.
3. D-Altronate <=> 2-Dehydro-3-deoxy-D-gluconate. D-Altronate <=> 2-Dehydro-3-deoxy-D-gluconate + H2O (R01540, EC 4.2.1.7). Catalysed by altronate dehydratase large subunit: IMCC20628_00511, IMCC20628_00953.
4. 2-Dehydro-3-deoxy-D-gluconate <=> 2-Dehydro-3-deoxy-6-phospho-D-gluconate. Reaction R01541 (IMCC20628_00523), as in step 4 of reaction sequence 23.
5. 2-Dehydro-3-deoxy-6-phospho-D-gluconate <=> Pyruvate + D-Glyceraldehyde 3-phosphate. Reaction R05605 (IMCC20628_00292), as in step 5 of reaction sequence 23.

[Reaction sequence 80]
1. Chorismate <=> Prephenate (R01715, EC 5.4.99.5). Catalysed by chorismate mutase: IMCC20628_04364.
2. Prephenate <=> Phenylpyruvate. Prephenate <=> Phenylpyruvate + H2O + CO2 (R01373, EC 4.2.1.51). Catalysed by prephenate dehydratase: IMCC20628_04067.
3. Phenylpyruvate <=> L-Phenylalanine. L-Phenylalanine + 2-Oxoglutarate <=> Phenylpyruvate + L-Glutamate (R00694, EC 2.6.1.1, 2.6.1.9). Catalysed by aspartate aminotransferase: IMCC20628_00735; histidinol-phosphate aminotransferase: IMCC20628_01091, IMCC20628_04557.

[Reaction sequence 81 (genes listed for only part of it)]
1. L-Glutamate <=> 4-Aminobutanoate. Reaction R00261. No gene is listed for this step.
2. 4-Aminobutanoate <=> Succinate semialdehyde. 4-Aminobutanoate + 2-Oxoglutarate <=> Succinate semialdehyde + L-Glutamate (R01648, EC 2.6.1.19). Catalysed by 4-aminobutyrate aminotransferase: IMCC20628_02933.
3. Succinate semialdehyde <=> Succinate. Succinate semialdehyde + NAD+ + H2O <=> Succinate + NADH + H+ (R00713, EC 1.2.1.16). Catalysed by succinate-semialdehyde dehydrogenase / glutarate-semialdehyde dehydrogenase: IMCC20628_01272, IMCC20628_02934, IMCC20628_03160, IMCC20628_04862. Alternatively: Succinate semialdehyde + NADP+ + H2O <=> Succinate + NADPH + H+ (R00714, EC 1.2.1.16, 1.2.1.79). Catalysed by succinate-semialdehyde dehydrogenase / glutarate-semialdehyde dehydrogenase: IMCC20628_01272, IMCC20628_02934, IMCC20628_03160, IMCC20628_04862.

[Reaction sequence 82 (genes listed for only part of it)]
1. D-Ribulose 5-phosphate <=> D-Arabinose 5-phosphate. D-Arabinose 5-phosphate <=> D-Ribulose 5-phosphate (R01530, EC 5.3.1.13). Catalysed by arabinose-5-phosphate isomerase: IMCC20628_00372.
2. D-Arabinose 5-phosphate <=> 3-Deoxy-D-manno-octulosonate 8-phosphate. 3-Deoxy-D-manno-octulosonate 8-phosphate + Orthophosphate <=> Phosphoenolpyruvate + D-Arabinose 5-phosphate + H2O (R03254, EC 2.5.1.55). Catalysed by 2-dehydro-3-deoxyphosphooctonate aldolase (KDO 8-P synthase): IMCC20628_02095.
3. 3-Deoxy-D-manno-octulosonate 8-phosphate <=> 3-Deoxy-D-manno-octulosonate. Reaction R03350. No gene is listed for this step.
4. 3-Deoxy-D-manno-octulosonate <=> CMP-3-deoxy-D-manno-octulosonate. CTP + 3-Deoxy-D-manno-octulosonate <=> Diphosphate + CMP-3-deoxy-D-manno-octulosonate (R03351, EC 2.7.7.38). Catalysed by 3-deoxy-manno-octulosonate cytidylyltransferase (CMP-KDO synthetase): IMCC20628_04068.

[Reaction sequence 83 (genes listed for only part of it)]
1. Pyruvate <=> (R)-2-Methylmalate. Reaction R07399. No gene is listed for this step.
2. (R)-2-Methylmalate <=> 2-Methylmaleate. (R)-2-Methylmalate <=> 2-Methylmaleate + H2O (R03896, EC 4.2.1.35). Catalysed by 3-isopropylmalate/(R)-2-methylmalate dehydratase large subunit: IMCC20628_04379; 3-isopropylmalate/(R)-2-methylmalate dehydratase small subunit: IMCC20628_04267.
3. 2-Methylmaleate <=> D-erythro-3-Methylmalate. 2-Methylmaleate + H2O <=> D-erythro-3-Methylmalate (R03898, EC 4.2.1.35). Catalysed by 3-isopropylmalate/(R)-2-methylmalate dehydratase large subunit: IMCC20628_04379; 3-isopropylmalate/(R)-2-methylmalate dehydratase small subunit: IMCC20628_04267.
4. D-erythro-3-Methylmalate <=> 2-Oxobutanoate. 2-Oxobutanoate + CO2 + NADH + H+ <=> D-erythro-3-Methylmalate + NAD+ (R00994, EC 1.1.1.85). Catalysed by 3-isopropylmalate dehydrogenase: IMCC20628_04263.

[Reaction sequence 84 (genes listed for only part of it)]
1. Hydroxyproline <=> cis-4-Hydroxy-D-proline (R03296, EC 5.1.1.8). Catalysed by 4-hydroxyproline epimerase: IMCC20628_00289.
2. cis-4-Hydroxy-D-proline <=> 1-Pyrroline-4-hydroxy-2-carboxylate. Reaction R11428. No gene is listed for this step.
3. 1-Pyrroline-4-hydroxy-2-carboxylate <=> 2,5-Dioxopentanoate. 1-Pyrroline-4-hydroxy-2-carboxylate + H2O <=> 2,5-Dioxopentanoate + Ammonia (R02280, EC 3.5.4.22). Catalysed by 1-pyrroline-4-hydroxy-2-carboxylate deaminase: IMCC20628_02927, IMCC20628_03322.
4. 2,5-Dioxopentanoate <=> 2-Oxoglutarate. 2,5-Dioxopentanoate + NADP+ + H2O <=> 2-Oxoglutarate + NADPH + H+ (R00264, EC 1.2.1.26, 1.2.1.3). Catalysed by aldehyde dehydrogenase (NAD+): IMCC20628_00542, IMCC20628_01534, IMCC20628_04057, IMCC20628_04098, IMCC20628_04136, IMCC20628_04745; 2,5-dioxopentanoate dehydrogenase: IMCC20628_02049.

[Reaction sequence 85 (genes listed for only part of it)]
1. 1,6-Anhydro-N-acetyl-beta-muramate <=> N-Acetylmuramic acid 6-phosphate. ATP + 1,6-Anhydro-N-acetyl-beta-muramate + H2O <=> ADP + N-Acetylmuramic acid 6-phosphate (R12755, EC 2.7.1.170). Catalysed by anhydro-N-acetylmuramic acid kinase: IMCC20628_01634.
2. N-Acetylmuramic acid 6-phosphate <=> N-Acetylmuramate. Reaction R11785. No gene is listed for this step.
3. N-Acetylmuramate <=> N-Acetylmuramic acid alpha-1-phosphate. N-Acetylmuramate + ATP <=> N-Acetylmuramic acid alpha-1-phosphate + ADP (R11024, EC 2.7.1.221). Catalysed by N-acetylmuramate 1-kinase: IMCC20628_04192.
4. N-Acetylmuramic acid alpha-1-phosphate <=> UDP-N-acetylmuramate. N-Acetylmuramic acid alpha-1-phosphate + UTP <=> UDP-N-acetylmuramate + Diphosphate (R11025, EC 2.7.7.99). Catalysed by N-acetyl-alpha-D-muramate 1-phosphate uridylyltransferase: IMCC20628_04191.

[Reaction sequence 86 (genes listed for only part of it)]
1. L-Methionine <=> S-Adenosyl-L-methionine. Orthophosphate + Diphosphate + S-Adenosyl-L-methionine <=> ATP + L-Methionine + H2O (R00177, EC 2.5.1.6). Catalysed by S-adenosylmethionine synthetase: IMCC20628_03911.
2. S-Adenosyl-L-methionine <=> S-Adenosyl-L-homocysteine. Reaction R04858. No gene is listed for this step.
3. S-Adenosyl-L-homocysteine <=> L-Homocysteine. S-Adenosyl-L-homocysteine + H2O <=> Adenosine + L-Homocysteine (R00192, EC 3.13.2.1). Catalysed by adenosylhomocysteinase: IMCC20628_04194.
4. L-Serine + L-Homocysteine <=> L-Cystathionine. Reaction R01290. No gene is listed for this step.

[Reaction sequence 87 (genes listed for only part of it)]
1. L-Arginine <=> Agmatine. L-Arginine <=> Agmatine + CO2 (R00566, EC 4.1.1.19). Catalysed by arginine decarboxylase: IMCC20628_02415.
2. Agmatine <=> Putrescine. Agmatine + H2O <=> Putrescine + Urea (R01157, EC 3.5.3.11). Catalysed by agmatinase: IMCC20628_02345.
3. New starting compound: S-Adenosyl-L-methionine <=> S-Adenosylmethioninamine. Reaction R00178. No gene is listed for this step.
4. S-Adenosylmethioninamine + Putrescine <=> Spermidine. Reaction R01920. No gene is listed for this step.

[Reaction sequence 88 (genes listed for only part of it)]
1. Putrescine <=> N-Acetylputrescine. Reaction R01156. No gene is listed for this step.
2. N-Acetylputrescine <=> N4-Acetylaminobutanal. N-Acetylputrescine + H2O + Oxygen <=> N4-Acetylaminobutanal + Ammonia + Hydrogen peroxide (R04025, EC 1.4.3.4). Catalysed by monoamine oxidase: IMCC20628_03872.
3. N4-Acetylaminobutanal <=> 4-Acetamidobutanoate. N4-Acetylaminobutanal + NAD+ + H2O <=> 4-Acetamidobutanoate + NADH + H+ (R05050, EC 1.2.1.3). Catalysed by aldehyde dehydrogenase (NAD+): IMCC20628_00542, IMCC20628_01534, IMCC20628_04057, IMCC20628_04098, IMCC20628_04136, IMCC20628_04745.
4. 4-Acetamidobutanoate <=> 4-Aminobutanoate. Reaction R01987. No gene is listed for this step.

[Reaction sequence 89 (genes listed for only part of it)]
1. D-Galactose <=> alpha-D-Galactose (R10619, EC 5.1.3.3). Catalysed by aldose 1-epimerase: IMCC20628_00963, IMCC20628_04508.
2. alpha-D-Galactose <=> alpha-D-Galactose 1-phosphate. Reaction R01092. No gene is listed for this step.
3. alpha-D-Galactose 1-phosphate + UDP-glucose <=> UDP-alpha-D-galactose + D-Glucose 1-phosphate. Reaction R00955. No gene is listed for this step.
4. UDP-alpha-D-galactose <=> UDP-glucose. UDP-glucose <=> UDP-alpha-D-galactose (R00291, EC 5.1.3.2). Catalysed by UDP-glucose 4-epimerase: IMCC20628_01295, IMCC20628_03607.

[Reaction sequence 90 (genes listed for only part of it)]
1. Nitrate <=> Nitrite. Nitrite + Acceptor + H2O <=> Nitrate + Reduced acceptor (R00798, EC 1.7.99.-). Catalysed by nitrate reductase / nitrite oxidoreductase, alpha subunit: IMCC20628_01459; nitrate reductase / nitrite oxidoreductase, beta subunit: IMCC20628_01460; nitrate reductase gamma subunit: IMCC20628_01462. Alternatively: Nitrate + Hydroquinone <=> Nitrite + Quinone + H2O (R09497, EC 1.7.5.1). Catalysed by nitrate reductase / nitrite oxidoreductase, alpha subunit: IMCC20628_01459; nitrate reductase / nitrite oxidoreductase, beta subunit: IMCC20628_01460; nitrate reductase gamma subunit: IMCC20628_01462.
2. Nitrite <=> Ammonia. Reaction R00787 or R05712. No gene is listed for this step.

[Reaction sequence 91]
1. Starch <=> D-Glucose 1-phosphate. Starch + Orthophosphate <=> Amylose + D-Glucose 1-phosphate (R02111, EC 2.4.1.1). Catalysed by glycogen phosphorylase: IMCC20628_00346; glycogen debranching enzyme: IMCC20628_00341.
2. D-Glucose 1-phosphate <=> D-Glucose 6-phosphate (R08639, EC 5.4.2.2). Catalysed by phosphoglucomutase: IMCC20628_00342.

[Reaction sequence 92 (genes listed for only part of it)]
1. D-Glucose 1-phosphate <=> CDP-glucose. CTP + D-Glucose 1-phosphate <=> Diphosphate + CDP-glucose (R00956, EC 2.7.7.33). Catalysed by glucose-1-phosphate cytidylyltransferase: IMCC20628_03674.
2. CDP-glucose <=> CDP-4-dehydro-6-deoxy-D-glucose. CDP-glucose <=> CDP-4-dehydro-6-deoxy-D-glucose + H2O (R02426, EC 4.2.1.45). Catalysed by CDP-glucose 4,6-dehydratase: IMCC20628_03673.
3. CDP-4-dehydro-6-deoxy-D-glucose <=> CDP-4-dehydro-3,6-dideoxy-D-glucose. Reaction R03391 or R03392. No gene is listed for this step.
4. CDP-4-dehydro-3,6-dideoxy-D-glucose <=> CDP-abequose. Reaction R08711. No gene is listed for this step.

[Further reactions]
* (25R)-3alpha,7alpha,12alpha-Trihydroxy-5beta-cholestan-26-oyl-CoA <=> (25S)-3alpha,7alpha,12alpha-Trihydroxy-5beta-cholestan-26-oyl-CoA (R08734, EC 5.1.99.4). Catalysed by alpha-methylacyl-CoA racemase: IMCC20628_02000.
* (25R)-3alpha,7alpha-Dihydroxy-5beta-cholestanoyl-CoA <=> (25S)-3alpha,7alpha-Dihydroxy-5beta-cholestanoyl-CoA (R08739, EC 5.1.99.4). Catalysed by alpha-methylacyl-CoA racemase: IMCC20628_02000.
* 3-Oxopropanoate <=> 3-Hydroxypropanoate. 3-Hydroxypropanoate + NADP+ <=> 3-Oxopropanoate + NADPH + H+ (R09289, EC 1.1.1.-). Catalysed by 3-hydroxypropanoate dehydrogenase: IMCC20628_03231.
* 3-Hydroxypropionyl-CoA <=> Propenoyl-CoA. 3-Hydroxypropionyl-CoA <=> Propenoyl-CoA + H2O (R03045, EC 4.2.1.17). Catalysed by enoyl-CoA hydratase: IMCC20628_00129, IMCC20628_03879; 3-hydroxyacyl-CoA dehydrogenase / enoyl-CoA hydratase / 3-hydroxybutyryl-CoA epimerase: IMCC20628_03632.
* Propenoyl-CoA <=> Propanoyl-CoA. Propanoyl-CoA + NADP+ <=> Propenoyl-CoA + NADPH + H+ (R00919, EC 1.3.1.-). Catalysed by acrylyl-CoA reductase (NADPH): IMCC20628_03795.
* 7,9,12-Octaketide intermediate 1 <=> 7,9,12-Octaketide intermediate 2. 7,9,12-Octaketide intermediate 1 + NADPH + H+ <=> 7,9,12-Octaketide intermediate 2 + NADP+ (R09262, EC 1.1.1.-). Catalysed by ketoreductase: IMCC20628_03245.
* 7,9,12-Octaketide intermediate 2 <=> 7,9,12-Octaketide intermediate 3. 7,9,12-Octaketide intermediate 2 <=> 7,9,12-Octaketide intermediate 3 + 2 H2O (R09265, EC 4.2.1.-). Catalysed by aromatase: IMCC20628_03255.
* 18-Carbamoyl-3,5,7,9,11,13,15,17-octaoxooctadecanoyl-[acp] <=> C-9 Reduced nonaketamide. 18-Carbamoyl-3,5,7,9,11,13,15,17-octaoxooctadecanoyl-[acp] + NADPH + H+ <=> C-9 Reduced nonaketamide + NADP+ (R06642, EC 1.1.1.-). Catalysed by ketoreductase: IMCC20628_03245.
* 7,9,12-Decaketide intermediate 1 <=> 7,9,12-Decaketide intermediate 2. 7,9,12-Decaketide intermediate 1 + NADPH + H+ <=> 7,9,12-Decaketide intermediate 2 + NADP+ (R09263, EC 1.1.1.-). Catalysed by ketoreductase: IMCC20628_03245.
* 2-Hydroxymuconate <=> gamma-Oxalocrotonate (R03966, EC 5.3.2.6). Catalysed by 4-oxalocrotonate tautomerase: IMCC20628_03323.
* 2-Hydroxy-5-methyl-cis,cis-muconate <=> 2-Oxo-5-methyl-cis-muconate (R05389, EC 5.3.2.6). Catalysed by 4-oxalocrotonate tautomerase: IMCC20628_03323.
* 3-Oxo-OPC8-CoA <=> OPC6-CoA. OPC6-CoA + Acetyl-CoA <=> CoA + 3-Oxo-OPC8-CoA (R07891, EC 2.3.1.16). Catalysed by acetyl-CoA acyltransferase: IMCC20628_01509.
* 3-Oxo-OPC6-CoA <=> OPC4-CoA. OPC4-CoA + Acetyl-CoA <=> CoA + 3-Oxo-OPC6-CoA (R07895, EC 2.3.1.16). Catalysed by acetyl-CoA acyltransferase: IMCC20628_01509.
* 3-Oxo-OPC4-CoA <=> (+)-7-Isojasmonic acid CoA. (+)-7-Isojasmonic acid CoA + Acetyl-CoA <=> CoA + 3-Oxo-OPC4-CoA (R07899, EC 2.3.1.16). Catalysed by acetyl-CoA acyltransferase: IMCC20628_01509.
* 2-Oxoglutarate <=> L-Glutamate. L-Glutamate + NADP+ + H2O <=> 2-Oxoglutarate + Ammonia + NADPH + H+ (R00248, EC 1.4.1.13). Catalysed by glutamate synthase (NADPH) large chain: IMCC20628_00365; glutamate synthase (NADPH) small chain: IMCC20628_00367.
* 5'-Methylthioadenosine <=> 5-Methylthio-D-ribose. 5'-Methylthioadenosine + H2O <=> Adenine + 5-Methylthio-D-ribose (R01401, EC 3.2.2.9). Catalysed by adenosylhomocysteine nucleosidase: IMCC20628_04131.
* 5-Methylthio-D-ribose <=> S-Methyl-5-thio-D-ribose 1-phosphate. ATP + 5-Methylthio-D-ribose <=> ADP + S-Methyl-5-thio-D-ribose 1-phosphate (R04143, EC 2.7.1.100). Catalysed by 5-methylthioribose kinase: IMCC20628_02039.
* 5'-Methylthioadenosine <=> S-Methyl-5-thio-D-ribose 1-phosphate. 5'-Methylthioadenosine + Orthophosphate <=> Adenine + S-Methyl-5-thio-D-ribose 1-phosphate (R01402, EC 2.4.2.28). Catalysed by purine-nucleoside/S-methyl-5'-thioadenosine phosphorylase / adenosine deaminase: IMCC20628_00701.
* S-Methyl-5-thio-D-ribose 1-phosphate <=> S-Methyl-5-thio-D-ribulose 1-phosphate (R04420, EC 5.3.1.23). Catalysed by methylthioribose-1-phosphate isomerase: IMCC20628_02038.
* Geranylgeranyl diphosphate <=> Prephytoene diphosphate. 2 Geranylgeranyl diphosphate <=> Diphosphate + Prephytoene diphosphate (R02065, EC 2.5.1.32). Catalysed by 15-cis-phytoene synthase: IMCC20628_01781.
* Prephytoene diphosphate <=> 15-cis-Phytoene. Prephytoene diphosphate <=> Diphosphate + 15-cis-Phytoene (R04218, EC 2.5.1.32). Catalysed by 15-cis-phytoene synthase: IMCC20628_01781.
* (5S,6S)-6-Amino-5-hydroxycyclohexa-1,3-diene-1-carboxylate <=> (1R,6S)-6-Amino-5-oxocyclohex-2-ene-1-carboxylate (R09707, EC 5.3.3.17). Catalysed by trans-2,3-dihydro-3-hydroxyanthranilate isomerase: IMCC20628_00931.
* 5-Methylphenazine-1-carboxylate <=> Pyocyanine. 5-Methylphenazine-1-carboxylate + NADH + Oxygen <=> Pyocyanine + NAD+ + CO2 + H2O (R11346, EC 1.14.13.218). Catalysed by 5-methylphenazine-1-carboxylate 1-monooxygenase: IMCC20628_02267.
* 5-Oxopentanoate <=> Glutarate. 5-Oxopentanoate + NAD+ + H2O <=> Glutarate + NADH + H+ (R02401, EC 1.2.1.20). Catalysed by succinate-semialdehyde dehydrogenase / glutarate-semialdehyde dehydrogenase: IMCC20628_01272, IMCC20628_02934, IMCC20628_03160, IMCC20628_04862.
* Glutarate <=> Glutaryl-CoA. Glutarate + Succinyl-CoA <=> Glutaryl-CoA + Succinate (R13035, EC 2.8.3.-). Catalysed by glutaryl-CoA transferase: IMCC20628_00819.
* Glutaryl-CoA <=> Crotonoyl-CoA. Glutaryl-CoA + Electron-transferring flavoprotein <=> Crotonoyl-CoA + Reduced electron-transferring flavoprotein + CO2 (R02488, EC 1.3.8.6). Catalysed by glutaryl-CoA dehydrogenase: IMCC20628_01230.
* D-Glycerate <=> 2-Phospho-D-glycerate. D-Glycerate + ATP <=> 2-Phospho-D-glycerate + ADP (R08572, EC 2.7.1.165). Catalysed by glycerate 2-kinase: IMCC20628_03285.
* 4-Amino-5-hydroxymethyl-2-methylpyrimidine diphosphate + 2-(2-Carboxy-4-methylthiazol-5-yl)ethyl phosphate <=> Thiamin monophosphate. 4-Amino-5-hydroxymethyl-2-methylpyrimidine diphosphate + 2-(2-Carboxy-4-methylthiazol-5-yl)ethyl phosphate <=> Thiamin monophosphate + Diphosphate + CO2 (R10712, EC 2.5.1.3). Catalysed by thiamine-phosphate pyrophosphorylase: IMCC20628_00397.
* Demethylmenaquinol <=> Menaquinol. Demethylmenaquinol + S-Adenosyl-L-methionine <=> Menaquinol + S-Adenosyl-L-homocysteine (R09736, EC 2.1.1.163). Catalysed by demethylmenaquinone methyltransferase / 2-methoxy-6-polyprenyl-1,4-benzoquinol methylase: IMCC20628_03877.
* UDP-glucose <=> UDP-glucuronate. UDP-glucose + H2O + 2 NAD+ <=> UDP-glucuronate + 2 NADH + 2 H+ (R00286, EC 1.1.1.22). Catalysed by UDPglucose 6-dehydrogenase: IMCC20628_04715.
* D-Xylulose <=> D-Xylulose 5-phosphate. ATP + D-Xylulose <=> ADP + D-Xylulose 5-phosphate (R01639, EC 2.7.1.17). Catalysed by xylulokinase: IMCC20628_00284, IMCC20628_03169.
* trans-3-Hydroxycinnamate <=> trans-2,3-Dihydroxycinnamate. trans-3-Hydroxycinnamate + Oxygen + NADH + H+ <=> trans-2,3-Dihydroxycinnamate + H2O + NAD+ (R06787, EC 1.14.13.127). Catalysed by 3-(3-hydroxy-phenyl)propionate hydroxylase: IMCC20628_01951.
* Coproporphyrin III <=> Fe-coproporphyrin III. Fe-coproporphyrin III + 2 H+ <=> Coproporphyrin III + Fe2+ (R11329, EC 4.99.1.9). Catalysed by protoporphyrin/coproporphyrin ferrochelatase: IMCC20628_00375.

This pathway is Metabolic pathways - Hoeflea sp. IMCC20628.
KEGG pathway hoe01100
